bile acid 7beta-dehydroxylation in an organism or community that the file does not name
Subsystem of filtered-Reactions.tbl (DriesClose/Validation-PaRMMoSaHN), a genome-scale metabolic model of an organism or community that the file does not name. It holds 6 reactions and 2 genes.

1. 3alpha-Hydroxy-5beta-cholanate:NAD+ oxidoreductase (rxn02890_c0), EC 1.1.1.52
   NAD + Lithocholate <=> H+ + NADH + 3-Oxo-5beta-cholanate  (cytosol)
   Genes: MAHDIM_05655

2. 3,7,12-trioxo-5beta-cholanate dehydrogenase (rxn21854_c0), EC 1.1.1.52
   NAD + Cholate <=> H+ + NADH + (5beta,7alpha,12alpha)-7,12-dihydroxy-3-oxocholan-24-oate  (cytosol)
   Genes: MAHDIM_05655

3. rxn43871_c0, EC 1.3.1.114
   H+ + NADH + 12-alpha-hydroxy-3 oxochol-4-enoate => NAD + (5beta,12alpha)-12-hydroxy-3-oxocholan-24-oate  (cytosol)
   Genes: MAHDIM_01915

4. 3alpha-hydroxycholanate dehydrogenase (NAD+) utilizing DCA (rxn45097_c0)
   NAD + Deoxycholate <=> H+ + NADH + (5beta,12alpha)-12-hydroxy-3-oxocholan-24-oate  (cytosol)
   Genes: MAHDIM_05655

5. 3-alpha hydroxysteroid dehydrogenase, NAD+ dependent (rxn90075_c0), EC 1.1.1.52
   NAD [cytosol] + Cholate [extracellular space] <=> H+ [cytosol] + NADH [cytosol] + (5beta,7alpha,12alpha)-7,12-dihydroxy-3-oxocholan-24-oate [extracellular space]
   Genes: MAHDIM_05655

6. 3-dehydro-bile acid Δ4,6-reductase (rxn90082_c0), EC 1.3.1.114
   H+ + NADH + 3-oxochol-4-en-24-oate-c0 => NAD + 3-Oxo-5beta-cholanate  (cytosol)
   Genes: MAHDIM_01915

Genes: MAHDIM_05655, MAHDIM_01915